AGORA2 Lachnoclostridium nov ERR1022434: Cell wall biosynthesis
Organism: Lachnoclostridium nov ERR1022434
39 reactions and 23 genes.
Reactions are grouped by the subsystem they have in other AGORA2 strains.

1. CDP-glycerol polyglycerophosphate glycerophosphotransferase
   N-Acetyl-beta-D-mannosaminyl-1,4-N-acetyl-D- glucosaminyldiphosphoundecaprenol + 45 CDPglycerol <-> 45 CMP + 45 H+ + Prenol-45n teichoic acid  (cytoplasm)
   Genes: ERR1022434.contigs.RAST.CDS.1930 and unknown gene
   MetaNetX MNXR28650

2. D-alanine-polyphosphoribitol ligase
   45 D-alanine + 45 ATP + Prenol-45n teichoic acid -> 45 AMP + 45 H2O + 45 Diphosphate + Prenol-45n teichoic acid-alanine substituted  (cytoplasm)
   MetaNetX MNXR28649

3. Teichoic acid D-alanine substituted export
   Peptidoglycan polymer (n-1 subunits) + Prenol-45n teichoic acid-alanine substituted <-> glycerol teichoic acid (n=45), linked, D-ala substituted + Undecaprenyl phosphate  (cytoplasm)
   Genes: unknown gene and (ERR1022434.contigs.RAST.CDS.3524 or ERR1022434.contigs.RAST.CDS.848 or ERR1022434.contigs.RAST.CDS.2217)
   MetaNetX MNXR28654

4. UDP-N-acetylglucosamine:undecaprenylphosphate N-acetylglucosamine -1-phosphate transferase, EC 2.7.8.33
   UDP-N-acetyl-alpha-D-glucosamine(2-) + Undecaprenyl phosphate -> UMP + Undecaprenyl diphospho N-acetyl-glucosamine  (cytoplasm)
   MetaNetX MNXR81467

5. Minor teichoic acid synthesis (n=30)
   H2O + 30 UDP-N-acetyl-D-galactosamine(2-) + 30 UDPglucose <-> minor teichoic acid (acetylgalactosamine glucose phosphate, n=30) + 30 UDP + 30 UMP  (cytoplasm)
   MetaNetX MNXR84311

6. teichuronic acid n=45 unlinked GalNAc-GlcA repeated
   45 UDP-N-acetyl-D-galactosamine(2-) + 45 UDP-D-glucuronate <-> 45 H+ + teichuronic acid (GlcA + GalNac, 45 repeating unit) + 45 UDP + 45 UMP  (cytoplasm)
   Genes: (ERR1022434.contigs.RAST.CDS.491 or ERR1022434.contigs.RAST.CDS.3512) and unknown genes
   MetaNetX MNXR67395

7. phospho-N-acetylmuramoyl-pentapeptide-transferase (gamma-glutamate), EC 2.7.8.13
   UDP-N-acetylmuramoyl-L-alanyl-gamma-D-glutamyl-L-lysyl-D-alanyl-D-alanine + Undecaprenyl phosphate -> Undecaprenyl-diphospho-N-acetylmuramoyl-L-alanyl-gamma-D-glutamyl-L-lysyl-D-alanyl-D-alanine + UMP  (cytoplasm)
   Genes: ERR1022434.contigs.RAST.CDS.3603
   MetaNetX MNXR55822

8. UDP-N-acetylglucosamine-N-acetylmuramyl-(pentapeptide)pyrophosphoryl-undecaprenol N-acetylglucosamine transferase, EC 2.4.1.227
   Undecaprenyl-diphospho-N-acetylmuramoyl-L-alanyl-gamma-D-glutamyl-L-lysyl-D-alanyl-D-alanine + UDP-N-acetyl-alpha-D-glucosamine(2-) -> H+ + Undecaprenyl-diphospho-N-acetylmuramoyl-(N-acetylglucosamine)-L-alanyl-gamma-D-glutamyl-L-lysyl-D-alanyl-D-alanine + UDP  (cytoplasm)
   Genes: ERR1022434.contigs.RAST.CDS.1097
   MetaNetX MNXR55984

9. glutamine synthetase (uaaGgla), EC 6.3.1.2
   ATP + Ammonium + Undecaprenyl-diphospho-N-acetylmuramoyl-(N-acetylglucosamine)-L-alanyl-gamma-D-glutamyl-L-lysyl-D-alanyl-D-alanine -> ADP + H+ + phosphate + Undecaprenyl-diphospho-N-acetylmuramoyl-(N-acetylglucosamine)-L-alanyl-D-isoglutaminyl-L-lysyl-D-alanyl-D-alanine  (cytoplasm)
   Genes: ERR1022434.contigs.RAST.CDS.1844
   MetaNetX MNXR83020

10. phospho-N-acetylmuramoyl-pentapeptide-transferase (meso-2,6-diaminopimelate), EC 2.7.8.13
   Undecaprenyl phosphate + UDP-N-acetylmuramoyl-L-alanyl-D-glutamyl-meso-2,6-diaminopimeloyl-D-alanyl-D-alanine -> Undecaprenyl-diphospho-N-acetylmuramoyl-L-alanyl-D-glutamyl-meso-2,6-diaminopimeloyl-D-alanyl-D-alanine + UMP  (cytoplasm)
   Genes: ERR1022434.contigs.RAST.CDS.3603
   MetaNetX MNXR4101

11. UDP-N-acetylglucosamine-N-acetylmuramyl-(pentapeptide)pyrophosphoryl-undecaprenol N-acetylglucosamine transferase, EC 2.4.1.227
   UDP-N-acetyl-alpha-D-glucosamine(2-) + Undecaprenyl-diphospho-N-acetylmuramoyl-L-alanyl-D-glutamyl-meso-2,6-diaminopimeloyl-D-alanyl-D-alanine -> H+ + Undecaprenyl-diphospho-N-acetylmuramoyl-(N-acetylglucosamine)-L-ala-D-glu-meso-2,6-diaminopimeloyl-D-ala-D-ala + UDP  (cytoplasm)
   Genes: ERR1022434.contigs.RAST.CDS.1097
   MetaNetX MNXR55985

12. glutamine synthetase (uaagmda), EC 6.3.1.2
   ATP + Ammonium + Undecaprenyl-diphospho-N-acetylmuramoyl-(N-acetylglucosamine)-L-ala-D-glu-meso-2,6-diaminopimeloyl-D-ala-D-ala -> ADP + H+ + phosphate + Undecaprenyl-diphospho-N-acetylmuramoyl-(N-acetylglucosamine)-L-alanyl-D-glutaminyl-meso-2,6-diaminopimeloyl-D-alanyl-D-alanine  (cytoplasm)
   Genes: ERR1022434.contigs.RAST.CDS.1844
   MetaNetX MNXR83021

13. Peptidoglycan subunit synthesis
   Peptidoglycan polymer (n-1 subunits) + H+ + Undecaprenyl-diphospho-N-acetylmuramoyl-(N-acetylglucosamine)-L-ala-D-glu-meso-2,6-diaminopimeloyl-D-ala-D-ala -> Peptidoglycan polymer (n subunits) + CO2 + Undecaprenyl diphosphate  (cytoplasm)
   Genes: ERR1022434.contigs.RAST.CDS.3452
   MetaNetX MNXR67415

14. undecaprenyl-diphosphatase, EC 3.6.1.27
   H2O + Undecaprenyl diphosphate -> H+ + phosphate + Undecaprenyl phosphate  (cytoplasm)
   Genes: ERR1022434.contigs.RAST.CDS.2761
   MetaNetX MNXR55989

15. Teichoic acid glucose substituted export
   Peptidoglycan polymer (n-1 subunits) + Prenol-45n teichoic acid-glucose substituted <-> glycerol teichoic acid (n=45), linked, glucose substituted + Undecaprenyl phosphate  (cytoplasm)
   Genes: unknown gene and (ERR1022434.contigs.RAST.CDS.2217 or ERR1022434.contigs.RAST.CDS.848 or ERR1022434.contigs.RAST.CDS.3524)
   MetaNetX MNXR28653

16. Teichoic acid unsubstituted export
   Peptidoglycan polymer (n-1 subunits) + Prenol-45n teichoic acid <-> glycerol teichoic acid (n=45), linked, unsubstituted + Undecaprenyl phosphate  (cytoplasm)
   Genes: (ERR1022434.contigs.RAST.CDS.3524 or ERR1022434.contigs.RAST.CDS.848 or ERR1022434.contigs.RAST.CDS.2217) and unknown gene
   MetaNetX MNXR28652

17. Polyglycerol-phosphate alpha-glucosyltransferase
   Prenol-45n teichoic acid + 45 UDPglucose <-> 45 H+ + Prenol-45n teichoic acid-glucose substituted + 45 UDP  (cytoplasm)
   MetaNetX MNXR80491

18. glucosamine-1-phosphate N-acetyltransferase, EC 2.3.1.157
   Acetyl-CoA + D-Glucosamine 1-phosphate -> N-Acetyl-D-glucosamine 1-phosphate + CoA + H+  (cytoplasm)
   Genes: unknown gene and ERR1022434.contigs.RAST.CDS.564
   MetaNetX MNXR2417

19. glutamine synthetase (uaaAgld), EC 6.3.1.2
   ATP + Ammonium + Undecaprenyl-diphospho-N-acetylmuramoyl-(N-acetylglucosamine)-L-alanyl-D-glutamyl-L-lysyl-D-alanyl-D-alanine -> ADP + H+ + phosphate + Undecaprenyl-diphospho-N-acetylmuramoyl-(N-acetylglucosamine)-L-alanyl-D-glutaminyl-L-lysyl-D-alanyl-D-alanine  (cytoplasm)
   Genes: ERR1022434.contigs.RAST.CDS.1844
   MetaNetX MNXR83019

20. Hexadecanoyl(palmitoyl)-glycerol-3-phosphate O-acyltransferase
   Glycerol 3-phosphate + fa6coa,Iso-C16:0 CoA Isohexadecanoyl-CoA <-> 1-hexadecanoyl-sn-glycerol 3-phosphate + CoA  (cytoplasm)
   Genes: ERR1022434.contigs.RAST.CDS.3024 and ERR1022434.contigs.RAST.CDS.2400
   MetaNetX MNXR80496

21. phosphoglucosamine mutase, EC 5.4.2.10
   D-Glucosamine 1-phosphate <-> D-Glucosamine 6-phosphate  (cytoplasm)
   Genes: ERR1022434.contigs.RAST.CDS.242
   MetaNetX MNXR4183

22. Stearoyl-glycerol-3-phosphate O-acyltransferase
   Glycerol 3-phosphate + Stearoyl-CoA (n-C18:0CoA) -> 1-octadecanoyl-sn-glycerol 3-phosphate + CoA  (cytoplasm)
   Genes: ERR1022434.contigs.RAST.CDS.3024 and ERR1022434.contigs.RAST.CDS.2400
   MetaNetX MNXR92341

23. Tetradecanoyl-CoA(myristoyl)-glycerol-3-phosphate O-acyltransferase
   Glycerol 3-phosphate + Tetradecanoyl-CoA (n-C14:0CoA) <-> 1-tetradecanoyl-sn-glycerol 3-phosphate + CoA  (cytoplasm)
   Genes: ERR1022434.contigs.RAST.CDS.3024 and ERR1022434.contigs.RAST.CDS.2400
   MetaNetX MNXR28660

24. DTDP-4-Dehydrorhamnose 3, 5-Epimerase, EC 5.1.3.13
   dTDP-4-dehydro-6-deoxy-alpha-D-glucose(2-) -> dTDP-4-dehydro-6-deoxy-L-mannose(2-)  (cytoplasm)
   Genes: ERR1022434.contigs.RAST.CDS.1795 or ERR1022434.contigs.RAST.CDS.3528
   MetaNetX MNXR74752

25. myristoyl-lipoteichoic acid synthesis (n=24), linked, unsubstituted, EC 2.7.8.12
   24 CDPglycerol + Diglucosyl-1,2 dimyristoylglycerol <-> 24 CMP + 24 H+ + Myristoyllipoteichoic acid (n=24), linked, unsubstituted  (cytoplasm)
   Genes: ERR1022434.contigs.RAST.CDS.1930
   MetaNetX MNXR28747

26. palmitoyl-lipoteichoic acid synthesis (n=24), linked, unsubstituted, EC 2.7.8.12
   24 CDPglycerol + Diglucosyl-1,2 dipalmitoylglycerol <-> 24 CMP + 24 H+ + Palmitoyllipoteichoic acid (n=24), linked, unsubstituted  (cytoplasm)
   Genes: ERR1022434.contigs.RAST.CDS.1930
   MetaNetX MNXR28746

27. stearoyl-lipoteichoic acid synthesis (n=24), linked, unsubstituted, EC 2.7.8.12
   24 CDPglycerol + Diglucosyl-1,2 distearoylglycerol <-> 24 CMP + 24 H+ + Stearoyllipoteichoic acid (n=24), linked, unsubstituted  (cytoplasm)
   Genes: ERR1022434.contigs.RAST.CDS.1930
   MetaNetX MNXR28748

28. anteisopentadecanoyl-lipoteichoic acid synthesis (n=24), linked, unsubstituted, EC 2.7.8.12
   24 CDPglycerol + Diglucosyl-1,2 dianteisopentadecanoylglycerol <-> Anteisopentadecanoyllipoteichoic acid (n=24), linked, unsubstituted + 24 CMP + 24 H+  (cytoplasm)
   Genes: ERR1022434.contigs.RAST.CDS.1930
   MetaNetX MNXR28753

29. anteisoheptadecanoyl-lipoteichoic acid synthesis (n=24), linked, unsubstituted, EC 2.7.8.12
   24 CDPglycerol + Diglucosyl-1,2 dianteisoheptadecanoylglycerol <-> Anteisoheptadecanoyllipoteichoic acid (n=24), linked, unsubstituted + 24 CMP + 24 H+  (cytoplasm)
   Genes: ERR1022434.contigs.RAST.CDS.1930
   MetaNetX MNXR28750

30. isotetradecanoyl-lipoteichoic acid synthesis (n=24), linked, unsubstituted, EC 2.7.8.12
   24 CDPglycerol + Diglucosyl-1,2 diisotetradecanoylglycerol <-> 24 CMP + 24 H+ + Isotetradecanoyllipoteichoic acid (n=24), linked, unsubstituted  (cytoplasm)
   Genes: ERR1022434.contigs.RAST.CDS.1930
   MetaNetX MNXR28751

31. isopentadecanoyl-lipoteichoic acid synthesis (n=24), linked, unsubstituted, EC 2.7.8.12
   24 CDPglycerol + Diglucosyl-1,2 diisopentadecanoylglycerol <-> 24 CMP + 24 H+ + Isopentadecanoyllipoteichoic acid (n=24), linked, unsubstituted  (cytoplasm)
   Genes: ERR1022434.contigs.RAST.CDS.1930
   MetaNetX MNXR28752

32. isohexadecanoyl-lipoteichoic acid synthesis (n=24), linked, unsubstituted, EC 2.7.8.12
   24 CDPglycerol + Diglucosyl-1,2 diisohexadecanoylglycerol <-> 24 CMP + 24 H+ + Isohexadecanoyllipoteichoic acid (n=24), linked, unsubstituted  (cytoplasm)
   Genes: ERR1022434.contigs.RAST.CDS.1930
   MetaNetX MNXR28754

33. isoheptadecanoyl-lipoteichoic acid synthesis (n=24), linked, unsubstituted, EC 2.7.8.12
   24 CDPglycerol + Diglucosyl-1,2 diisoheptadecanoylglycerol <-> 24 CMP + 24 H+ + Isoheptadecanoyllipoteichoic acid (n=24), linked, unsubstituted  (cytoplasm)
   Genes: ERR1022434.contigs.RAST.CDS.1930
   MetaNetX MNXR28749

34. UDP-N-acetylenolpyruvoylglucosamine reductase, EC 1.1.1.158
   H+ + NADPH + UDP-N-acetyl-3-O-(1-carboxyvinyl)-D-glucosamine -> NADP+ + UDP-N-acetylmuramate  (cytoplasm)
   Genes: ERR1022434.contigs.RAST.CDS.2605
   MetaNetX MNXR55988

35. UDP-N-acetylmuramoyl-L-alanine synthetase, EC 6.3.2.8
   L-alanine + ATP + UDP-N-acetylmuramate -> ADP + H+ + phosphate + UDP-N-acetylmuramoyl-L-alanine  (cytoplasm)
   Genes: ERR1022434.contigs.RAST.CDS.133
   MetaNetX MNXR55986

36. UDP-N-acetylmuramoyl-L-alanyl-D-glutamate synthetase, EC 6.3.2.9
   ATP + D-Glutamate + UDP-N-acetylmuramoyl-L-alanine -> ADP + H+ + phosphate + UDP-N-acetylmuramoyl-L-alanyl-D-glutamate  (cytoplasm)
   Genes: ERR1022434.contigs.RAST.CDS.3604
   MetaNetX MNXR5205

37. UDP-N-acetylmuramoyl-L-alanyl-D-glutamyl-meso-2,6-diaminopimelate synthetase, EC 6.3.2.13
   meso-2,6-Diaminoheptanedioate + ATP + UDP-N-acetylmuramoyl-L-alanyl-D-glutamate -> ADP + H+ + phosphate + UDP-N-acetylmuramoyl-L-alanyl-D-gamma-glutamyl-meso-2,6-diaminopimelate  (cytoplasm)
   Genes: ERR1022434.contigs.RAST.CDS.2021 or ERR1022434.contigs.RAST.CDS.2024
   MetaNetX MNXR5186

38. UDP-N-acetylmuramoyl-L-alanyl-D-glutamyl-meso-2,6-diaminopimeloyl-D-alanyl-D-alanine synthetase, EC 6.3.2.15
   D-Alanyl-D-alanine + ATP + UDP-N-acetylmuramoyl-L-alanyl-D-gamma-glutamyl-meso-2,6-diaminopimelate -> ADP + H+ + phosphate + UDP-N-acetylmuramoyl-L-alanyl-D-glutamyl-meso-2,6-diaminopimeloyl-D-alanyl-D-alanine  (cytoplasm)
   MetaNetX MNXR5251

39. Undecaprenyl diphosphate synthase, EC 2.5.1.31
   Farnesyl diphosphate + 8 Isopentenyl diphosphate -> 8 Diphosphate + Undecaprenyl diphosphate  (cytoplasm)
   Genes: ERR1022434.contigs.RAST.CDS.893
   MetaNetX MNXR55990

Genes: ERR1022434.contigs.RAST.CDS.1930, ERR1022434.contigs.RAST.CDS.564, ERR1022434.contigs.RAST.CDS.1844, ERR1022434.contigs.RAST.CDS.3024, ERR1022434.contigs.RAST.CDS.2400, ERR1022434.contigs.RAST.CDS.3603, ERR1022434.contigs.RAST.CDS.3452, ERR1022434.contigs.RAST.CDS.242, ERR1022434.contigs.RAST.CDS.1795, ERR1022434.contigs.RAST.CDS.3528, ERR1022434.contigs.RAST.CDS.3524, ERR1022434.contigs.RAST.CDS.848, ERR1022434.contigs.RAST.CDS.2217, ERR1022434.contigs.RAST.CDS.491, ERR1022434.contigs.RAST.CDS.3512, ERR1022434.contigs.RAST.CDS.2021, ERR1022434.contigs.RAST.CDS.2024, ERR1022434.contigs.RAST.CDS.1097, ERR1022434.contigs.RAST.CDS.3604, ERR1022434.contigs.RAST.CDS.133, ERR1022434.contigs.RAST.CDS.2605, ERR1022434.contigs.RAST.CDS.2761, ERR1022434.contigs.RAST.CDS.893